One subsystem of The Consensus Genome-Scale Metabolic Model of Yeast (hongzhonglu/digital_cell_course), a genome-scale metabolic model of Saccharomyces cerevisiae S288C: 10 reactions and 9 genes.

- acetoacetyl-CoA + acetyl-CoA + H2O => 3-hydroxy-3-methylglutaryl-CoA + coenzyme A + H+ in the cytoplasm. hydroxymethylglutaryl CoA synthase (EC 2.3.3.10), encoded by ERG13. KEGG R01978; MetaNetX MNXR107257. alternative MetaNetX ID MNXR100660 (PR #220)
- 3-hydroxy-3-methylglutaryl-CoA + 2 H+ + 2 NADPH => (R)-mevalonate + coenzyme A + 2 NADP(+) in the cytoplasm. hydroxymethylglutaryl CoA reductase (EC 1.1.1.34), encoded by HMG2 or HMG1. KEGG R02082; MetaNetX MNXR107304. alternative MetaNetX ID MNXR100659 (PR #220)
- (R)-mevalonate + ATP => (R)-5-phosphomevalonic acid + ADP + H+ in the cytoplasm. mevalonate kinase (atp) (EC 2.7.1.36), encoded by ERG12. KEGG R02245; MetaNetX MNXR101495.
- (R)-5-phosphomevalonic acid + ATP => (R)-5-diphosphomevalonic acid + ADP in the cytoplasm. phosphomevalonate kinase (EC 2.7.4.2), encoded by ERG8. KEGG R03245; MetaNetX MNXR103043.
- (R)-5-diphosphomevalonic acid + ATP => ADP + carbon dioxide + isopentenyl diphosphate + phosphate in the cytoplasm. mevalonate pyrophoshate decarboxylase (EC 4.1.1.33), encoded by MVD1. KEGG R01121; MetaNetX MNXR97776.
- isopentenyl diphosphate + prenyl diphosphate(3-) => diphosphate + geranyl diphosphate in the cytoplasm. dimethylallyltranstransferase (EC 2.5.1.1, 2.5.1.10), encoded by ERG20. KEGG R01658; MetaNetX MNXR97512.
- geranyl diphosphate + isopentenyl diphosphate => farnesyl diphosphate + diphosphate in the cytoplasm. geranyltranstransferase (EC 2.5.1.1, 2.5.1.10), encoded by ERG20. KEGG R02003; MetaNetX MNXR99634.
- isopentenyl diphosphate <=> prenyl diphosphate(3-) in the cytoplasm. isopentenyl-diphosphate D-isomerase (EC 5.3.3.2), encoded by IDI1. KEGG R01123; MetaNetX MNXR100796.
- acetoacetyl-CoA + acetyl-CoA + H2O => 3-hydroxy-3-methylglutaryl-CoA + coenzyme A + H+ in the mitochondrion. hydroxymethylglutaryl CoA synthase (EC 2.3.3.10), encoded by ERG13. KEGG R01978; MetaNetX MNXR107257.
- S-adenosyl-L-methionine + Protein C-terminal S-farnesyl-L-cysteine <=> S-adenosyl-L-homocysteine + Protein C-terminal S-farnesyl-L-cysteine methyl ester in the cytoplasm. S-Adenosyl-L-methionine:protein-C-terminal-S-farnesyl-L-cysteine O-methyltransferase (EC 2.1.1.100), encoded by STE14. KEGG R04496; MetaNetX MNXR108926. added after new annotation (PR #142)

Subsystem: Terpenoid backbone biosynthesis